Alanine, aspartate and glutamate metabolism in Helicobacter pylori J99
Subsystem of 85963.7 (emmamglass/PATHGENN), a genome-scale metabolic model of Helicobacter pylori J99. It holds 14 reactions and 14 genes.
The model file names no subsystems; reactions are grouped by the subsystem or pathway that their identifiers have in BiGG, VMH, KEGG or MetaCyc, so a group may be only a fragment of its pathway.
Identifiers like hpp:HPP12_0308 are KEGG genes, often of other species, which seem to stand in for this genome's matching genes.

reaction | equation | compartment | EC | gene rule | PMID
rxn24177_c: 2-Oxosuccinamate amidohydrolase | 2-Oxosuccinamate + H2O <-> Oxaloacetate + NH3 | cytosol | 3.5.1.-, 3.5.1.3 | hpp:HPP12_0308 | -
rxn30355_c: 2-oxoglutarate-glutamate aminotransferase | 2-Oxoglutarate + L-Aspartate <-> L-Glutamate + Oxaloacetate | cytosol | 2.6.1.1 | hpj:jhp_0615 | -
rxn33563_c: (S)-1-Pyrroline-5-Carboxylate:Nadp+ Oxidoreductase | 1-Pyrroline-5-carboxylate + 2 H2O + NADP <-> NADPH + L-Glutamate + H+ | cytosol | 1.5.1.12 | hpj:jhp_0048 | -
rxn32901_c: 1-Pyrroline-5-Carboxylate Dehydrogenase | 2 H2O + NAD + 1-Pyrroline-5-carboxylate <-> NADH + L-Glutamate + H+ | cytosol | 1.5.1.12 | hpj:jhp_0048 | -
rxn27887_c: Glutamate Dehydrogenase 2 | H2O + NADP + L-Glutamate <-> NADPH + NH3 + 2-Oxoglutarate + H+ | cytosol | 1.4.1.3, 1.4.1.4 | hpj:jhp_1001 or fpe:Ferpe_2010 | -
rxn31885_c: 2-Oxoglutaramate amidohydrolase | 2-Oxoglutaramate + H2O <-> 2-Oxoglutarate + NH3 | cytosol | 3.5.1.-, 3.5.1.111, 3.5.1.3 | hpp:HPP12_0308 | -
rxn27889_c: GOGAT | NADP + 2 L-Glutamate <-> NADPH + 2-Oxoglutarate + L-Glutamine + H+ | cytosol | 1.4.1.13 | fpe:Ferpe_2010 | -
rxn30680_c: GLUN | H2O + L-Glutamine -> NH3 + L-Glutamate | cytosol | 3.5.1.2, 3.5.1.38, 6.3.5.4 | hpj:jhp_0853 or haxi:HAALTHF_04080n or hpj:jhp_1158 | -
rxn32371_c: Glucosamine--Fructose-6-Phosphate Aminotransferase (Isomerizing) | L-Glutamine + D-fructose-6-phosphate <-> L-Glutamate + D-Glucosamine phosphate | cytosol | 2.6.1.16 | hpj:jhp_1420 | -
rxn19836_c: Glutamate-Ammonia Ligase | ATP + NH3 + L-Glutamate -> ADP + Phosphate + L-Glutamine + H+ | cytosol | 6.3.1.2 | hpj:jhp_0461 | -
rxn00278_c: L-Alanine:NAD+ oxidoreductase (deaminating) | H2O + NAD + L-Alanine <-> NADH + NH3 + Pyruvate + H+ | cytosol | 1.4.1.1 | hpj:jhp_1428 | -
rxn32557_c: Alanine--Glyoxylate Aminotransferase | L-Alanine + Glyoxalate <-> Pyruvate + Glycine | cytosol | 2.6.1.44 | psyc:DABAL43B_1131 | -
rxn30618_c: ASNN | L-Asparagine + H2O -> NH3 + L-Aspartate | cytosol | 3.5.1.1, 3.5.1.38 | hpj:jhp_0661 | -
rxn00347_c: L-Aspartate ammonia-lyase | L-Aspartate <-> NH3 + Fumarate | cytosol | 3.5.1.38, 4.3.1.1 | hpj:jhp_0594 | -

Genes: hpp:HPP12_0308, hpj:jhp_0853, haxi:HAALTHF_04080n, hpj:jhp_1158, hpj:jhp_1428, hpj:jhp_0048, hpj:jhp_0661, hpj:jhp_0615, hpj:jhp_1001, fpe:Ferpe_2010, psyc:DABAL43B_1131, hpj:jhp_0594, hpj:jhp_1420, hpj:jhp_0461